Aminobenzoate degradation in Escherichia coli 53638
Subsystem of AGORA2 Escherichia coli 53638, a genome-scale metabolic model of Escherichia coli 53638, version 2.01. It holds 6 reactions and 8 genes.

1. 4 hydroxybenzoate carboxy lyase phenol forming
   4-hydroxybenzoate + H+ ⇌ CO2 + Phenol  (cytosol)
   Genes: EC53638_RS07940

2. 4-Nitrophenyl phosphate phosphohydrolase, EC 3.1.3.1, 3.1.3.2, 3.1.3.41
   4-nitrophenyl phosphate(2-) + H2O → H+ + phosphate + 4-Hydroxynitrobenzene, p-Nitrophenol  (cytosol)
   Genes: (WP_001300499.1 or EC53638_RS04660) or (WP_000114275.1 or WP_000985541.1)

3. ATP:anthranilate N-adenylyltransferase
   anthranilate + ATP ⇌ N-Adenylylanthranilate + Diphosphate  (cytosol)
   Genes: EC53638_RS05715

4. 4-aminobenzoate,NADPH:oxygen oxidoreductase (1-hydroxylating, decarboxylating)
   4-Aminobenzoate + 2 H+ + NADPH + O2 → 4-Aminophenol + CO2 + H2O + NADP+  (cytosol)
   Genes: EC53638_RS07175

5. 4-aminobenzoate,NADH:oxygen oxidoreductase (1-hydroxylating, decarboxylating)
   4-Aminobenzoate + 2 H+ + NADH + O2 → 4-Aminophenol + CO2 + H2O + NAD+  (cytosol)
   Genes: EC53638_RS07175

6. Acylamide aminohydrolase, EC 3.5.1.4
   Benzamide + H2O → benzoate + Ammonium  (cytosol)
   Genes: EC53638_RS05305

Genes: EC53638_RS07940, WP_001300499.1, EC53638_RS04660, WP_000114275.1, WP_000985541.1, EC53638_RS05715, EC53638_RS07175, EC53638_RS05305